One subsystem of output_orthofinder_from_CFT073 (PaulineGHG/aucomana), a genome-scale metabolic model of an organism or community that the file does not name: 6 reactions and 4 genes.

- L-aspartate + 2-oxoglutarate ⇌ oxaloacetate + L-glutamate in the cytosol. Aspartate aminotransferase, encoded by UTI89_C1000.
- 2-oxoglutarate + L-aspartate ⇌ oxaloacetate + L-glutamate in the cytosol. Aspartate aminotransferase, encoded by UTI89_C1000.
- (S)-malate + NADP+ ⇌ H+ + NADPH + oxaloacetate in the cytosol. NADP-dependent malic enzyme, encoded by UTI89_C2787.
- oxaloacetate + ATP → phosphoenolpyruvate + ADP + CO2 in the cytosol. Phosphoenolpyruvate carboxykinase (ATP), encoded by UTI89_C3903.
- phosphoenolpyruvate + hydrogencarbonate → phosphate + oxaloacetate in the cytosol. Phosphoenolpyruvate carboxylase, encoded by UTI89_C4547.
- (S)-malate + NADP+ → pyruvate + CO2 + NADPH in the cytosol. NADP-dependent malic enzyme, encoded by UTI89_C2787.

Subsystem: C4 photosynthetic carbon assimilation cycle, PEPCK type